KBase model GCF_000018205.1: Exchange and demand reactions
Organism: Rickettsia akari str. Hartford
25 reactions.

Boundary reactions, extracellular space, leaves the system: CO2; Glycerol-3-phosphate; L-Tyrosine; L-Glutamine; BIOT; L-Glutamate; L-Proline.

Boundary reactions, extracellular space, both ways: Co2+; Mg; Zn2+; Cl-; Mn2+; fe3; D-Glucose; NH3; Na+; Phosphate; Ca2+; K+; O2; H+; H2O; Sulfate; Cu2+.

Boundary reactions, cytosol, leaves the system: Biomass.